One subsystem of 1247414.3 (emmamglass/PATHGENN), a genome-scale metabolic model of Neisseria gonorrhoeae NG-k51.05: 34 reactions.
The model file names no subsystems; reactions are grouped by the subsystem or pathway that their identifiers have in BiGG, VMH, KEGG or MetaCyc, so a group may be only a fragment of its pathway.

- Folate [extracellular] -> Folate [cytosol]. Folate Transport (Plasma Membrane), no gene assigned.
- BIOT [extracellular] -> BIOT [cytosol]. TRANS-RXN0-240.cp, no gene assigned.
- L-Tyrosine [extracellular] -> L-Tyrosine [cytosol]. L-tyrosine transport via diffusion (extracellular to periplasm), no gene assigned.
- K+ [extracellular] -> K+ [cytosol]. Potassium uptake (EC 1.A.1.-.-), no gene assigned.
- Mg [extracellular] -> Mg [cytosol]. magnesium transport in/out via permease (no H+) (EC 1.A.35.-.-), no gene assigned.
- L-Histidine [extracellular] -> L-Histidine [cytosol]. L-histidine transport via diffusion (extracellular to periplasm), no gene assigned.
- Mn2+ [extracellular] -> Mn2+ [cytosol]. manganese transport in via permease (no H+), no gene assigned.
- Co2+ [extracellular] -> Co2+ [cytosol]. cobalt (Co+2) transport via diffusion (extracellular to periplasm), no gene assigned.
- Ca2+ [extracellular] -> Ca2+ [cytosol]. calcium (Ca+2) transport via diffusion (extracellular to periplasm), no gene assigned.
- Phosphate [extracellular] -> Phosphate [cytosol]. phosphate transport via diffusion (extracellular to periplasm), no gene assigned.
- L-Methionine [extracellular] -> L-Methionine [cytosol]. L-methionine transport via diffusion (extracellular to periplasm), no gene assigned.
- L-Isoleucine [extracellular] -> L-Isoleucine [cytosol]. L-isoleucine transport via diffusion (extracellular to periplasm), no gene assigned.
- Cl- [extracellular] -> Cl- [cytosol]. chloride (Cl-1) transport via diffusion (extracellular to periplasm), no gene assigned.
- L-Proline [extracellular] -> L-Proline [cytosol]. L-proline transport via diffusion (extracellular to periplasm), no gene assigned.
- L-Valine [extracellular] -> L-Valine [cytosol]. Trans-Rxnbwi-115362.Ce.Maizeexp.Val_Val, no gene assigned.
- Riboflavin [extracellular] -> Riboflavin [cytosol]. Riboflavin permease, no gene assigned.
- L-Cysteine [extracellular] -> L-Cysteine [cytosol]. L-cysteine transport via diffusion (extracellular to periplasm), no gene assigned.
- Nicotinamide [extracellular] -> Nicotinamide [cytosol]. Nicotinamide Transport, no gene assigned.
- L-Arginine [extracellular] -> L-Arginine [cytosol]. L-arginine transport via diffusion (extracellular to periplasm), no gene assigned.
- L-Threonine [extracellular] -> L-Threonine [cytosol]. L-threonine transport via diffusion (extracellular to periplasm), no gene assigned.
- L-Leucine [extracellular] -> L-Leucine [cytosol]. L-leucine transport via diffusion (extracellular to periplasm), no gene assigned.
- L-Lysine [extracellular] -> L-Lysine [cytosol]. L-lysine transport via diffusion (extracellular to periplasm), no gene assigned.
- L-Tryptophan [extracellular] -> L-Tryptophan [cytosol]. tryptophan uptake, no gene assigned.
- Pyridoxol [extracellular] -> Pyridoxol [cytosol]. Vitamin B6 Transport (Plasma Membrane), no gene assigned.
- L-Alanine [extracellular] + Na+ [extracellular] -> L-Alanine [cytosol] + Na+ [cytosol]. Alanine-Sodium Symporter, no gene assigned.
- L-Asparagine [extracellular] + Na+ [extracellular] -> L-Asparagine [cytosol] + Na+ [cytosol]. Asparagine/Na+ symporter, no gene assigned.
- HYXN [extracellular] -> HYXN [cytosol]. Hypoxanthine transport (periplasm), no gene assigned.
- L-Phenylalanine [extracellular] -> L-Phenylalanine [cytosol]. L-phenylalanine transport via diffusion (extracellular to periplasm), no gene assigned.
- L-Glutamine [extracellular] + Na+ [extracellular] -> L-Glutamine [cytosol] + Na+ [cytosol]. Na+ Glutamine symporter, no gene assigned.
- L-Glutamate [extracellular] + L-Aspartate [extracellular] -> L-Glutamate [cytosol] + L-Aspartate [cytosol]. aspartate-glutamate peroxisomal shuttle, no gene assigned.
- D-Glucose [extracellular] + Phosphoenolpyruvate [cytosol] -> Pyruvate [cytosol] + D-glucose-6-phosphate [cytosol]. D-glucose transport via PEP:Pyr PTS (periplasm), no gene assigned.
- L-Serine [extracellular] + Na+ [extracellular] -> L-Serine [cytosol] + Na+ [cytosol]. L-serine via sodium symport (periplasm), no gene assigned.
- Cytosine [extracellular] -> Cytosine [cytosol]. cytosine transport via diffusion (extracellular to periplasm), no gene assigned.
- Glycine [extracellular] + Na+ [extracellular] -> Glycine [cytosol] + Na+ [cytosol]. glycine transport in via sodium symport (periplasm), no gene assigned.

Subsystem: Transport